One subsystem of KBase model GCF_001008165.2, a genome-scale metabolic model of Croceibacterium atlanticum: 10 reactions.
The model file names no subsystems; reactions are grouped by the subsystem or pathway that their identifiers have in BiGG, VMH, KEGG or MetaCyc, so a group may be only a fragment of its pathway.

1. LPS heptose kinase I (LPS core synthesis)
   ATP + heptosyl-heptosyl-kdo2-lipidA → ADP + 4 H+ + phospho-heptosyl-heptosyl-kdo2-lipidA  (cytosol)

2. heptosyltransferase III (LPS core synthesis)
   ADP-L-glycero-D-manno-heptose + phospho-heptosyl-heptosyl-kdo2-lipidA → ADP + heptosyl-phospho-heptosyl-heptosyl-kdo2-lipidA  (cytosol)

3. LPS heptose kinase II (LPS core synthesis)
   ATP + heptosyl-phospho-heptosyl-heptosyl-kdo2-lipidA → ADP + H+ + phospho-heptosyl-phospho-heptosyl-heptosyl-kdo2-lipidA  (cytosol)

4. 3-deoxy-D-manno-octulosonic acid transferase III (LPS core biosynthesis)
   CMP-KDO + phospho-heptosyl-phospho-heptosyl-heptosyl-kdo2-lipidA → CMP + H+ + kdo-phospho-heptosyl-phospho-heptosyl-heptosyl-kdo2-lipidA  (cytosol)

5. rhamnosyltransferase I (LPS core biosynthesis)
   4 H+ + dTDP-rhamnose + kdo-phospho-heptosyl-phospho-heptosyl-heptosyl-kdo2-lipidA → dTDP + inner core oligosaccharide lipid A  (cytosol)

6. glucosyltransferase I (LPS core synthesis)
   UDP-glucose + inner core oligosaccharide lipid A → UDP + 4 H+ + glucosyl-inner core oligosaccharide lipid A  (cytosol)

7. galactosyltransferase I (LPS core synthesis)
   UDP-glucose + glucosyl-inner core oligosaccharide lipid A → UDP + galactosyl-glucosyl-inner core oligosaccharide lipid A  (cytosol)

8. glucosyltransferase II (LPS core synthesis)
   UDP-glucose + galactosyl-glucosyl-inner core oligosaccharide lipid A → UDP + glucosyl-galactosyl-glucosyl-inner core oligosaccharide lipid A  (cytosol)

9. glucosyltransferase III (LPS core synthesis)
   UDP-glucose + glucosyl-galactosyl-glucosyl-inner core oligosaccharide lipid A → UDP + glucosyl-glucosyl-galactosyl-glucosyl-inner core oligosaccharide lipid A  (cytosol)

10. heptosyltransferase IV (LPS core synthesis)
   ADP-L-glycero-D-manno-heptose + glucosyl-glucosyl-galactosyl-glucosyl-inner core oligosaccharide lipid A → ADP + core oligosaccharide lipid A  (cytosol)

Subsystem: Lipopolysaccharide Biosynthesis / Recycling